Lactobacillus plantarum strain ATCC 8014 (Tjmoutinho/Lactobacillus): Glycolysis / Gluconeogenesis
Organism: Lactiplantibacillus plantarum
21 reactions and 40 genes.
The model file names no subsystems; reactions are grouped by the subsystem or pathway that their identifiers have in BiGG, VMH, KEGG or MetaCyc, so a group may be only a fragment of its pathway.

reaction | equation | compartment | EC | gene rule | PMID
rxn00247_c: ATP:oxaloacetate carboxy-lyase (transphosphorylating;phosphoenolpyruvate-forming) | ATP + Oxaloacetate → ADP + CO2 + Phosphoenolpyruvate | cytosol | 4.1.1.49 | 1590_._586_._peg_._1655 | -
rxn00519_c: ITP:oxaloacetate carboxy-lyase (adding ITP; phosphoenolpyruvate-forming) | Oxaloacetate + ITP ⇌ CO2 + Phosphoenolpyruvate + IDP | cytosol | 4.1.1.32 | 1590_._586_._peg_._2909 | -
rxn00148_c: ATP:pyruvate 2-O-phosphotransferase | ATP + Pyruvate ⇌ ADP + Phosphoenolpyruvate + H+ | cytosol | 2.7.1.40 | 1590_._586_._peg_._3167 | -
rxn00459_c: 2-phospho-D-glycerate hydro-lyase (phosphoenolpyruvate-forming) | 2-Phospho-D-glycerate ⇌ H2O + Phosphoenolpyruvate | cytosol | 4.2.1.11 | 1590_._586_._peg_._2197 or 1590_._586_._peg_._3187 | -
rxn03482_c: Salicin 6-phosphate glucohydrolase | H2O + Salicin-6P → beta-D-Glucose 6-phosphate + Saligenin | cytosol | 3.2.1.86 | (1590_._586_._peg_._1101 or 1590_._586_._peg_._1102 or 1590_._586_._peg_._1302 or 1590_._586_._peg_._1410 or 1590_._586_._peg_._1741 or 1590_._586_._peg_._1753 or 1590_._586_._peg_._1754 or 1590_._586_._peg_._2304 or 1590_._586_._peg_._2720 or 1590_._586_._peg_._374) or (1590_._586_._peg_._1101 or 1590_._586_._peg_._1102 or 1590_._586_._peg_._1302 or 1590_._586_._peg_._1410 or 1590_._586_._peg_._1741 or 1590_._586_._peg_._1753 or 1590_._586_._peg_._1754 or 1590_._586_._peg_._2304 or 1590_._586_._peg_._2720 or 1590_._586_._peg_._374) | -
rxn02380_c: beta-D-Glucose 6-phosphate ketol-isomerase | beta-D-Glucose 6-phosphate ⇌ D-fructose-6-phosphate | cytosol | 5.3.1.9 | 1590_._586_._peg_._867 | -
rxn01169_c: ATP:beta-D-glucose 6-phosphotransferase | ATP + beta-D-Glucose ⇌ ADP + H+ + beta-D-Glucose 6-phosphate | cytosol | 2.7.1.1, 2.7.1.2 | 1590_._586_._peg_._2872 | -
rxn01977_c: alpha-D-Glucose 6-phosphate ketol-isomerase | D-glucose-6-phosphate ⇌ beta-D-Glucose 6-phosphate | cytosol | 5.1.3.15, 5.3.1.9 | 1590_._586_._peg_._867 | -
rxn00781_c: D-Glyceraldehyde-3-phosphate:NAD+ oxidoreductase(phosphorylating) | NAD + Phosphate + Glyceraldehyde3-phosphate ⇌ NADH + H+ + 1,3-Bisphospho-D-glycerate | cytosol | 1.2.1.12, 1.2.1.59 | 1590_._586_._peg_._2194 | -
rxn01100_c: ATP:3-phospho-D-glycerate 1-phosphotransferase | ATP + 3-Phosphoglycerate ⇌ ADP + 1,3-Bisphospho-D-glycerate | cytosol | 2.7.2.3 | 1590_._586_._peg_._2195 | -
rxn00305_c: GTP:oxaloacetate carboxy-lyase (adding GTP;phosphoenolpyruvate-forming) | Oxaloacetate + GTP → CO2 + GDP + Phosphoenolpyruvate | cytosol | 4.1.1.32 | 1590_._586_._peg_._2909 | -
rxn00499_c: (S)-Lactate:NAD+ oxidoreductase | NAD + L-Lactate ⇌ NADH + Pyruvate + H+ | cytosol | 1.1.1.27 | (1590_._586_._peg_._2596 or 1590_._586_._peg_._313 or 1590_._586_._peg_._444 or 1590_._586_._peg_._808) or (1590_._586_._peg_._2596 or 1590_._586_._peg_._313 or 1590_._586_._peg_._444 or 1590_._586_._peg_._808) | -
rxn00011_c: pyruvate:thiamin diphosphate acetaldehydetransferase (decarboxylating) | Pyruvate + TPP + H+ → CO2 + 2-Hydroxyethyl-ThPP | cytosol | 1.2.4.1, 2.2.1.6, 4.1.1.1 | 1590_._586_._peg_._2388 or (1590_._586_._peg_._640 and 1590_._586_._peg_._641) | -
rxn02342_c: 2-(alpha-Hydroxyethyl)thiamine diphosphate:lipoamide | Lipoamide + 2-Hydroxyethyl-ThPP ⇌ TPP + S-Acetyldihydrolipoamide | cytosol | 1.2.4.1 | 1590_._586_._peg_._640 and 1590_._586_._peg_._641 | -
rxn01871_c: acetyl-CoA:enzyme N6-(dihydrolipoyl)lysine S-acetyltransferase | Acetyl-CoA + Dihydrolipoamide ⇌ CoA + S-Acetyldihydrolipoamide | cytosol | 2.3.1.12 | 1590_._586_._peg_._639 | -
rxn00747_c: D-glyceraldehyde-3-phosphate aldose-ketose-isomerase | Glyceraldehyde3-phosphate ⇌ Glycerone-phosphate | cytosol | 5.3.1.1 | 1590_._586_._peg_._2196 | -
rxn03481_c: Arbutin 6-phosphate glucohydrolase | H2O + Arbutin-6P → Quinol + beta-D-Glucose 6-phosphate | cytosol | 3.2.1.86 | (1590_._586_._peg_._1101 or 1590_._586_._peg_._1102 or 1590_._586_._peg_._1302 or 1590_._586_._peg_._1410 or 1590_._586_._peg_._1741 or 1590_._586_._peg_._1753 or 1590_._586_._peg_._1754 or 1590_._586_._peg_._2304 or 1590_._586_._peg_._2720 or 1590_._586_._peg_._374) or (1590_._586_._peg_._1101 or 1590_._586_._peg_._1102 or 1590_._586_._peg_._1302 or 1590_._586_._peg_._1410 or 1590_._586_._peg_._1741 or 1590_._586_._peg_._1753 or 1590_._586_._peg_._1754 or 1590_._586_._peg_._2304 or 1590_._586_._peg_._2720 or 1590_._586_._peg_._374) | -
rxn01106_c: 2-Phospho-D-glycerate 2,3-phosphomutase | 2-Phospho-D-glycerate ⇌ 3-Phosphoglycerate | cytosol | 5.4.2.1, 5.4.2.11, 5.4.2.12 | 1590_._586_._peg_._1448 or 1590_._586_._peg_._2067 | -
rxn00543_c: Ethanol:NAD+ oxidoreductase | NAD + Ethanol ⇌ NADH + H+ + Acetaldehyde | cytosol | 1.1.1.1, 1.1.1.71 | (1590_._586_._peg_._1188 or 1590_._586_._peg_._1327 or 1590_._586_._peg_._1872 or 1590_._586_._peg_._288 or 1590_._586_._peg_._2953) or (1590_._586_._peg_._1188 or 1590_._586_._peg_._1327 or 1590_._586_._peg_._1872 or 1590_._586_._peg_._288 or 1590_._586_._peg_._2953) | -
rxn00704_c: alpha-D-Glucose 1-phosphate 1,6-phosphomutase | Glucose-1-phosphate ⇌ D-glucose-6-phosphate | cytosol | 5.4.2.2, 5.4.2.5 | 1590_._586_._peg_._2173 or (1590_._586_._peg_._14 or 1590_._586_._peg_._64) | -
rxn01171_c: D-glucose 1-epimerase | D-Glucose ⇌ beta-D-Glucose | cytosol | 5.1.3.3 | 1590_._586_._peg_._1718 or 1590_._586_._peg_._2230 | -

Genes: 1590_._586_._peg_._1655, 1590_._586_._peg_._640, 1590_._586_._peg_._641, 1590_._586_._peg_._2909, 1590_._586_._peg_._3167, 1590_._586_._peg_._1101, 1590_._586_._peg_._1102, 1590_._586_._peg_._1302, 1590_._586_._peg_._1410, 1590_._586_._peg_._1741, 1590_._586_._peg_._1753, 1590_._586_._peg_._1754, 1590_._586_._peg_._2304, 1590_._586_._peg_._2720, 1590_._586_._peg_._374, 1590_._586_._peg_._2194, 1590_._586_._peg_._867, 1590_._586_._peg_._2596, 1590_._586_._peg_._313, 1590_._586_._peg_._444, 1590_._586_._peg_._808, 1590_._586_._peg_._2196, 1590_._586_._peg_._639, 1590_._586_._peg_._2872, 1590_._586_._peg_._2195, 1590_._586_._peg_._1448, 1590_._586_._peg_._2067, 1590_._586_._peg_._1188, 1590_._586_._peg_._1327, 1590_._586_._peg_._1872, 1590_._586_._peg_._288, 1590_._586_._peg_._2953, 1590_._586_._peg_._2388, 1590_._586_._peg_._2197, 1590_._586_._peg_._3187, 1590_._586_._peg_._2173, 1590_._586_._peg_._14, 1590_._586_._peg_._64, 1590_._586_._peg_._1718, 1590_._586_._peg_._2230